Microbial metabolism in diverse environments - Rickettsia oklahomensis
KEGG pathway rof01120
Organism: Rickettsia oklahomensis (Prokaryotes > Bacteria > Alphaproteobacteria > Rickettsia)
Projected from a reference pathway through KEGG orthologs, so not all of it need apply to this organism.
Only part of this genome's gene assignments is listed here.
Class: Pathway map

[Reactions]
Propanoyl-CoA <=> (S)-Methylmalonyl-CoA. ATP + Propanoyl-CoA + HCO3- <=> ADP + Orthophosphate + (S)-Methylmalonyl-CoA (R01859, EC 6.4.1.3). Catalysed by propionyl-CoA carboxylase beta subunit: AAGW17_00125.
Succinate <=> Fumarate. Quinone + Succinate <=> Hydroquinone + Fumarate (R02164, EC 1.3.5.1). Catalysed by succinate dehydrogenase flavoprotein subunit: sdhA (AAGW17_02190); succinate dehydrogenase cytochrome b subunit: sdhC (AAGW17_02180); succinate dehydrogenase membrane anchor subunit: sdhD (AAGW17_02185).
Fumarate <=> (S)-Malate. (S)-Malate <=> Fumarate + H2O (R01082, EC 4.2.1.2). Catalysed by fumarate hydratase, class II: fumC (AAGW17_00365).
Pyruvate <=> Phosphoenolpyruvate. ATP + Pyruvate + Orthophosphate <=> AMP + Phosphoenolpyruvate + Diphosphate (R00206, EC 2.7.9.1). Catalysed by pyruvate, orthophosphate dikinase: ppdK (AAGW17_04415).
Oxaloacetate <=> (S)-Malate. (S)-Malate + NAD+ <=> Oxaloacetate + NADH + H+ (R00342, EC 1.1.1.37). Catalysed by malate dehydrogenase: mdh (AAGW17_03635).
Succinate <=> Succinyl-CoA. ATP + Succinate + CoA <=> ADP + Orthophosphate + Succinyl-CoA (R00405, EC 6.2.1.5). Catalysed by succinyl-CoA synthetase alpha subunit: sucD (AAGW17_03945); succinyl-CoA synthetase beta subunit: sucC (AAGW17_03950).
Isocitrate <=> cis-Aconitate. Isocitrate <=> cis-Aconitate + H2O (R01900, EC 4.2.1.3). Catalysed by aconitate hydratase A / 2-methylisocitrate dehydratase: acnA (AAGW17_01025).
cis-Aconitate <=> Citrate. Citrate <=> cis-Aconitate + H2O (R01325, EC 4.2.1.3). Catalysed by aconitate hydratase A / 2-methylisocitrate dehydratase: acnA.
D-Ribose 5-phosphate <=> D-Ribulose 5-phosphate (R01056, EC 5.3.1.6). Catalysed by ribose 5-phosphate isomerase B: rpiB (AAGW17_03205).
Glycine <=> L-Serine. 5,10-Methylenetetrahydrofolate + Glycine + H2O <=> Tetrahydrofolate + L-Serine (R00945, EC 2.1.2.1). Catalysed by glycine hydroxymethyltransferase: glyA (AAGW17_00705).
10-Formyltetrahydrofolate <=> 5,10-Methenyltetrahydrofolate. 5,10-Methenyltetrahydrofolate + H2O <=> 10-Formyltetrahydrofolate + H+ (R01655, EC 3.5.4.9). Catalysed by methylenetetrahydrofolate dehydrogenase (NADP+) / methenyltetrahydrofolate cyclohydrolase: folD (AAGW17_04535).
5,10-Methenyltetrahydrofolate <=> 5,10-Methylenetetrahydrofolate. 5,10-Methylenetetrahydrofolate + NADP+ <=> 5,10-Methenyltetrahydrofolate + NADPH (R01220, EC 1.5.1.5). Catalysed by methylenetetrahydrofolate dehydrogenase (NADP+) / methenyltetrahydrofolate cyclohydrolase: folD.
(2R)-3-Sulfolactate <=> 3-Sulfopyruvate. (2R)-3-Sulfolactate + NAD+ <=> 3-Sulfopyruvate + NADH + H+ (R07136, EC 1.1.1.37). Catalysed by malate dehydrogenase: mdh.
4-Phospho-L-aspartate <=> L-Aspartate 4-semialdehyde. L-Aspartate 4-semialdehyde + Orthophosphate + NADP+ <=> 4-Phospho-L-aspartate + NADPH + H+ (R02291, EC 1.2.1.11). Catalysed by aspartate-semialdehyde dehydrogenase: asd (AAGW17_03295).
(Z)-But-2-ene-1,2,3-tricarboxylate <=> (2S,3R)-3-Hydroxybutane-1,2,3-tricarboxylate. (2S,3R)-3-Hydroxybutane-1,2,3-tricarboxylate <=> (Z)-But-2-ene-1,2,3-tricarboxylate + H2O (R04425, EC 4.2.1.99). Catalysed by aconitate hydratase A / 2-methylisocitrate dehydratase: acnA.
Pyruvate <=> Acetyl-CoA. Pyruvate + CoA + NAD+ <=> Acetyl-CoA + CO2 + NADH + H+ (R00209, EC 1.2.1.104). Catalysed by pyruvate dehydrogenase E1 component subunit alpha: pdhA (AAGW17_03010); dihydrolipoyl dehydrogenase: lpdA (AAGW17_01055), lpdA (AAGW17_04660).
2-Oxoglutarate <=> Succinyl-CoA. 2-Oxoglutarate + CoA + NAD+ <=> Succinyl-CoA + CO2 + NADH + H+ (R08549, EC 1.2.1.105). Catalysed by dihydrolipoyl dehydrogenase: lpdA; 2-oxoglutarate dehydrogenase E2 component (dihydrolipoamide succinyltransferase): odhB (AAGW17_02450).
L-Glutamate <=> L-Glutamyl-tRNA(Glu). tRNA(Glu) + L-Glutamate + ATP <=> L-Glutamyl-tRNA(Glu) + Diphosphate + AMP (R05578, EC 6.1.1.17). Catalysed by glutamyl-tRNA synthetase: gltX (AAGW17_00150), gltX (AAGW17_03360).
5-Aminolevulinate <=> Porphobilinogen. 2 5-Aminolevulinate <=> Porphobilinogen + 2 H2O (R00036, EC 4.2.1.24). Catalysed by porphobilinogen synthase: hemB (AAGW17_04785).
Porphobilinogen <=> Hydroxymethylbilane. 4 Porphobilinogen + H2O <=> Hydroxymethylbilane + 4 Ammonia (R00084, EC 2.5.1.61). Catalysed by hydroxymethylbilane synthase: hemC (AAGW17_04625).
L-Serine <=> 5,10-Methylenetetrahydromethanopterin. L-Serine + 5,6,7,8-Tetrahydromethanopterin <=> 5,10-Methylenetetrahydromethanopterin + Glycine + H2O (R09099, EC 2.1.2.1). Catalysed by glycine hydroxymethyltransferase: glyA.
L-Aspartate 4-semialdehyde <=> (2S,4S)-4-Hydroxy-2,3,4,5-tetrahydrodipicolinate. L-Aspartate 4-semialdehyde + Pyruvate <=> (2S,4S)-4-Hydroxy-2,3,4,5-tetrahydrodipicolinate + H2O (R10147, EC 4.3.3.7). Catalysed by 4-hydroxy-tetrahydrodipicolinate synthase: dapA (AAGW17_03930).
3'-Phosphoadenylyl sulfate <=> Adenylyl sulfate. 3'-Phosphoadenylyl sulfate + H2O <=> Adenylyl sulfate + Orthophosphate (R00508, EC 3.1.3.7). Catalysed by 3'(2'), 5'-bisphosphate nucleotidase: AAGW17_03190.
N-Succinyl-LL-2,6-diaminoheptanedioate <=> LL-2,6-Diaminoheptanedioate. N-Succinyl-LL-2,6-diaminoheptanedioate + H2O <=> Succinate + LL-2,6-Diaminoheptanedioate (R02734, EC 3.5.1.18). Catalysed by succinyl-diaminopimelate desuccinylase: dapE (AAGW17_01480).
LL-2,6-Diaminoheptanedioate <=> meso-2,6-Diaminoheptanedioate (R02735, EC 5.1.1.7). Catalysed by diaminopimelate epimerase: dapF (AAGW17_03850).
D-Allose 6-phosphate <=> D-Allulose 6-phosphate (R09030, EC 5.3.1.6). Catalysed by ribose 5-phosphate isomerase B: rpiB.
2,3,4,5-Tetrahydrodipicolinate <=> (2S,4S)-4-Hydroxy-2,3,4,5-tetrahydrodipicolinate. 2,3,4,5-Tetrahydrodipicolinate + NAD+ + H2O <=> (2S,4S)-4-Hydroxy-2,3,4,5-tetrahydrodipicolinate + NADH + H+ (R04198, EC 1.17.1.8). Catalysed by 4-hydroxy-tetrahydrodipicolinate reductase: dapB (AAGW17_02415).
2,3,4,5-Tetrahydrodipicolinate <=> (2S,4S)-4-Hydroxy-2,3,4,5-tetrahydrodipicolinate. 2,3,4,5-Tetrahydrodipicolinate + NADP+ + H2O <=> (2S,4S)-4-Hydroxy-2,3,4,5-tetrahydrodipicolinate + NADPH + H+ (R04199, EC 1.17.1.8). Catalysed by 4-hydroxy-tetrahydrodipicolinate reductase: dapB.
2,3,4,5-Tetrahydrodipicolinate <=> N-Succinyl-2-L-amino-6-oxoheptanedioate. Succinyl-CoA + 2,3,4,5-Tetrahydrodipicolinate + H2O <=> CoA + N-Succinyl-2-L-amino-6-oxoheptanedioate (R04365, EC 2.3.1.117). Catalysed by 2,3,4,5-tetrahydropyridine-2,6-dicarboxylate N-succinyltransferase: dapD (AAGW17_02525).

[Other genes on the map]
AAGW17_02560: ferredoxin family 2Fe-2S iron-sulfur cluster binding protein [K04755]

[Modules complete in this genome]
CAM (Crassulacean acid metabolism), light (M00169)
